Pseudomonas_aeruginosa_PAO1_SEED_model (yw595/SEED): Polyamine Metabolism
Organism: Pseudomonas aeruginosa PAO1
7 reactions and 9 genes.

reaction | equation | compartment | EC | gene rule | PMID
rxn00405: L-Arginine carboxy-lyase | L-Arginine + H+ → CO2 + Agmatine | cytosol | 4.1.1.19 | (peg.1347) or (peg.4519) or (peg.4836) | -
rxn01029: Agmatine iminohydrolase | H2O + Agmatine → NH3 + N-Carbamoylputrescine | cytosol | 3.5.3.12 | peg.293 | -
rxn00853: N-Carbamoylputrescine amidohydrolase | H2O + 2 H+ + N-Carbamoylputrescine → CO2 + NH3 + Putrescine | cytosol | 3.5.1.53 | peg.294 | -
rxn01406: S-Adenosylmethioninamine:putrescine 3-aminopropyltransferase | Putrescine + S-Adenosylmethioninamine ⇌ H+ + 5-Methylthioadenosine + Spermidine | cytosol | 2.5.1.16 | (peg.1688) or (peg.4772) | -
rxn00858: Agmatine amidinohydrolase | H2O + Agmatine ⇌ Urea + Putrescine | cytosol | 3.5.3.11 | peg.289 | -
rxn00127: S-Adenosyl-L-methionine carboxy-lyase | S-Adenosyl-L-methionine + H+ → CO2 + S-Adenosylmethioninamine | cytosol | 4.1.1.50 | peg.4771 | -
rxn00470: L-Ornithine carboxy-lyase | Ornithine + H+ → CO2 + Putrescine | cytosol | 4.1.1.17 | peg.4519 | -